Pathway: 2-Oxocarboxylic acid metabolism - Geotrypetes seraphini (Gaboon caecilian)
KEGG pathway gsh01210
Organism: Geotrypetes seraphini (Gaboon caecilian) (Eukaryotes > Animals > Amphibians > Gymnophiona)
The steps and any description are KEGG's general ones. This genome's genes are matched to them by orthology.
Class: Pathway map

[Citrate cycle, first carbon oxidation, oxaloacetate => 2-oxoglutarate (module M00010, complete in this genome)]
1) Oxaloacetate + Acetyl-CoA => Citrate. Citrate + CoA <=> Acetyl-CoA + H2O + Oxaloacetate (R00351, EC 2.3.3.1). Catalysed by citrate synthase: CS (117357421).
2) Citrate => Isocitrate. Citrate <=> cis-Aconitate + H2O (R01325, EC 4.2.1.3). Catalysed by aconitate hydratase: ACO1 (117348344), ACO2 (117353447). Then: Isocitrate <=> cis-Aconitate + H2O (R01900, EC 4.2.1.3). Catalysed by aconitate hydratase: ACO1, ACO2. Alternatively: Citrate <=> Isocitrate (R01324, EC 4.2.1.3). Catalysed by aconitate hydratase: ACO1, ACO2.
3) Isocitrate => 2-Oxoglutarate. Isocitrate + NADP+ <=> Oxalosuccinate + NADPH + H+ (R01899, EC 1.1.1.42). Catalysed by isocitrate dehydrogenase: IDH2 (117348274), IDH1 (117361113). Then: Oxalosuccinate <=> 2-Oxoglutarate + CO2 (R00268, EC 1.1.1.42). Catalysed by isocitrate dehydrogenase: IDH2, IDH1. Alternatively: Isocitrate + NADP+ <=> 2-Oxoglutarate + CO2 + NADPH + H+ (R00267, EC 1.1.1.42). Catalysed by isocitrate dehydrogenase: IDH2, IDH1. Alternatively: Isocitrate + NAD+ <=> 2-Oxoglutarate + CO2 + NADH + H+ (R00709, EC 1.1.1.41). Catalysed by isocitrate dehydrogenase (NAD+): IDH3A (117348342), IDH3G (117348548), IDH3B (117364732).

[Further reactions]
  3-Methyl-2-oxobutanoic acid <=> L-Valine. L-Valine + 2-Oxoglutarate <=> 3-Methyl-2-oxobutanoic acid + L-Glutamate (R01214, EC 2.6.1.42). Catalysed by branched-chain amino acid aminotransferase: BCAT1 (117364342), BCAT2 (117367520).
  (S)-3-Methyl-2-oxopentanoic acid <=> L-Isoleucine. L-Isoleucine + 2-Oxoglutarate <=> (S)-3-Methyl-2-oxopentanoic acid + L-Glutamate (R02199, EC 2.6.1.42). Catalysed by branched-chain amino acid aminotransferase: BCAT1, BCAT2.
  L-Glutamate => N-Acetyl-L-glutamate. Acetyl-CoA + L-Glutamate <=> CoA + N-Acetyl-L-glutamate (R00259, EC 2.3.1.1). Catalysed by N-acetylglutamate synthase: NAGS (117347677).
  N-Acetylornithine => L-Ornithine. N-Acetylornithine + H2O <=> Acetate + L-Ornithine (R00669, EC 3.5.1.14). Catalysed by aminoacylase: ACY1 (117351172).
  2-Oxoglutarate <=> L-Glutamate. L-Alanine + 2-Oxoglutarate <=> Pyruvate + L-Glutamate (R00258, EC 2.6.1.2). Catalysed by alanine transaminase: 117355295, 117355981, GPT2 (117359543).
  Links 2-Oxoglutarate + L-Phenylalanine and L-Glutamate + Phenylpyruvate. L-Phenylalanine + 2-Oxoglutarate <=> Phenylpyruvate + L-Glutamate (R00694, EC 2.6.1.1). Catalysed by aspartate aminotransferase, cytoplasmic: GOT1 (117359949), GOT1L1 (117362948); aspartate aminotransferase, mitochondrial: GOT2 (117359366).
  Links 2-Oxoglutarate + L-Tyrosine and L-Glutamate + 3-(4-Hydroxyphenyl)pyruvate. L-Tyrosine + 2-Oxoglutarate <=> 3-(4-Hydroxyphenyl)pyruvate + L-Glutamate (R00734, EC 2.6.1.1). Catalysed by aspartate aminotransferase, cytoplasmic: GOT1, GOT1L1; aspartate aminotransferase, mitochondrial: GOT2.
  2-Oxoglutarate => Succinyl-CoA. 2-Oxoglutarate + CoA + NAD+ <=> Succinyl-CoA + CO2 + NADH + H+ (R08549, EC 1.2.1.105). Catalysed by 2-oxoglutarate dehydrogenase E1 component: OGDHL (117359737), OGDH (117362146); dihydrolipoyl dehydrogenase: DLD (117367287); 2-oxoglutarate dehydrogenase E2 component (dihydrolipoamide succinyltransferase): DLST (117363421).
  2-Oxoadipate => Glutaryl-CoA. 2-Oxoadipate + CoA + NAD+ <=> Glutaryl-CoA + CO2 + NADH + H+ (R01933, EC 1.2.1.-). Catalysed by dihydrolipoyl dehydrogenase: DLD; 2-oxoglutarate dehydrogenase E2 component (dihydrolipoamide succinyltransferase): DLST; 2-oxoadipate dehydrogenase E1 component: DHTKD1 (117366798).
  2-Oxoadipate <=> L-2-Aminoadipate. L-2-Aminoadipate + 2-Oxoglutarate <=> 2-Oxoadipate + L-Glutamate (R01939, EC 2.6.1.39). Catalysed by kynurenine/2-aminoadipate aminotransferase: AADAT (117359515).
  Pyruvate => Acetyl-CoA. Pyruvate + CoA + NAD+ <=> Acetyl-CoA + CO2 + NADH + H+ (R00209, EC 1.2.1.104). Catalysed by pyruvate dehydrogenase E1 component subunit alpha: PDHA1 (117362647); pyruvate dehydrogenase E1 component subunit beta: PDHB (117351253); dihydrolipoyl dehydrogenase: DLD; pyruvate dehydrogenase E2 component (dihydrolipoyllysine-residue acetyltransferase): DLAT (117347513).
  3-Methyl-2-oxobutanoic acid => 2-Methylpropanoyl-CoA. 3-Methyl-2-oxobutanoic acid + CoA + NAD+ <=> 2-Methylpropanoyl-CoA + CO2 + NADH + H+ (R01210, EC 1.2.1.25). Catalysed by 2-oxoisovalerate dehydrogenase E1 component subunit alpha: BCKDHA (117365063); 2-oxoisovalerate dehydrogenase E1 component subunit beta: BCKDHB (117358066); dihydrolipoyl dehydrogenase: DLD; 2-oxoisovalerate dehydrogenase E2 component (dihydrolipoyl transacylase): DBT (117346518).
  2-Oxobutanoate <=> (S)-2-Aminobutanoate. (S)-2-Aminobutanoate + 2-Oxoglutarate <=> 2-Oxobutanoate + L-Glutamate (R10991, EC 2.6.1.42). Catalysed by branched-chain amino acid aminotransferase: BCAT1, BCAT2.
  2-Oxobutanoate <=> (S)-2-Aminobutanoate. L-Alanine + 2-Oxobutanoate <=> Pyruvate + (S)-2-Aminobutanoate (R10992, EC 2.6.1.44). Catalysed by alanine-glyoxylate transaminase / (R)-3-amino-2-methylpropionate-pyruvate transaminase: AGXT2 (117354957).
  (S)-3-Methyl-2-oxopentanoic acid => (S)-2-Methylbutanoyl-CoA. (S)-3-Methyl-2-oxopentanoic acid + CoA + NAD+ <=> (S)-2-Methylbutanoyl-CoA + CO2 + NADH + H+ (R03171, EC 1.2.1.25). Catalysed by 2-oxoisovalerate dehydrogenase E1 component subunit alpha: BCKDHA; 2-oxoisovalerate dehydrogenase E1 component subunit beta: BCKDHB; dihydrolipoyl dehydrogenase: DLD; 2-oxoisovalerate dehydrogenase E2 component (dihydrolipoyl transacylase): DBT.
  Oxaloacetate <=> L-Aspartate. L-Aspartate + 2-Oxoglutarate <=> Oxaloacetate + L-Glutamate (R00355, EC 2.6.1.1). Catalysed by aspartate aminotransferase, cytoplasmic: GOT1, GOT1L1; aspartate aminotransferase, mitochondrial: GOT2.
  4-Methyl-2-oxopentanoate <=> L-Leucine. L-Leucine + 2-Oxoglutarate <=> 4-Methyl-2-oxopentanoate + L-Glutamate (R01090, EC 2.6.1.42). Catalysed by branched-chain amino acid aminotransferase: BCAT1, BCAT2.
  4-Methyl-2-oxopentanoate => 3-Methylbutanoyl-CoA. 4-Methyl-2-oxopentanoate + CoA + NAD+ <=> 3-Methylbutanoyl-CoA + CO2 + NADH + H+ (R01651, EC 1.2.1.25). Catalysed by 2-oxoisovalerate dehydrogenase E1 component subunit alpha: BCKDHA; 2-oxoisovalerate dehydrogenase E1 component subunit beta: BCKDHB; dihydrolipoyl dehydrogenase: DLD; 2-oxoisovalerate dehydrogenase E2 component (dihydrolipoyl transacylase): DBT.
  L-Alanine <=> Pyruvate. L-Alanine + Glyoxylate <=> Pyruvate + Glycine (R00369, EC 2.6.1.44). Catalysed by alanine-glyoxylate transaminase / (R)-3-amino-2-methylpropionate-pyruvate transaminase: AGXT2; alanine-glyoxylate transaminase / serine-glyoxylate transaminase / serine-pyruvate transaminase: AGXT (117367213).
  Links 2-Oxo-5-methylthiopentanoic acid and Homomethionine. 2-Oxo-5-methylthiopentanoic acid + L-Amino acid <=> Homomethionine + 2-Oxo acid (R08622, EC 2.6.1.-). Catalysed by branched-chain amino acid aminotransferase: BCAT1, BCAT2.
  Links 2-Oxo-6-methylthiohexanoic acid and Dihomomethionine. 2-Oxo-6-methylthiohexanoic acid + L-Amino acid <=> Dihomomethionine + 2-Oxo acid (R08626, EC 2.6.1.-). Catalysed by branched-chain amino acid aminotransferase: BCAT1, BCAT2.

[Modules complete in this genome]
  Lysine degradation, lysine => saccharopine => acetoacetyl-CoA (M00032)
  Citrate cycle, first carbon oxidation, oxaloacetate => 2-oxoglutarate (M00010)
  Citrate cycle, second carbon oxidation, 2-oxoglutarate => oxaloacetate (M00011)
  Pyruvate oxidation, pyruvate => acetyl-CoA (M00307)
